# Fatty acid metabolism - Mesorhizobium sp. INR15
KEGG pathway meir01212
Organism: Mesorhizobium sp. INR15 (Prokaryotes > Bacteria > Alphaproteobacteria > Hyphomicrobiales)
Projected from a reference pathway through KEGG orthologs, so not all of it need apply to this organism.
Only part of this genome's gene assignments is listed here.
Class: Pathway map

Reactions:
Acetyl-[acyl-carrier protein] + Malonyl-[acyl-carrier protein] => Acetoacetyl-[acp]. Acetyl-[acyl-carrier protein] + Malonyl-[acyl-carrier protein] <=> Acetoacetyl-[acp] + CO2 + Acyl-carrier protein (R04355, EC 2.3.1.41). Catalysed by 3-oxoacyl-[acyl-carrier-protein] synthase I: fabB (GA829_00055).
(3R)-3-Hydroxybutanoyl-[acyl-carrier protein] => But-2-enoyl-[acyl-carrier protein]. (3R)-3-Hydroxybutanoyl-[acyl-carrier protein] <=> But-2-enoyl-[acyl-carrier protein] + H2O (R04428, EC 4.2.1.59). Catalysed by 3-hydroxyacyl-[acyl-carrier protein] dehydratase / trans-2-decenoyl-[acyl-carrier protein] isomerase: fabA (GA829_00050).
But-2-enoyl-[acyl-carrier protein] => Butyryl-[acp]. Butyryl-[acp] + NAD+ <=> But-2-enoyl-[acyl-carrier protein] + NADH + H+ (R04429, EC 1.3.1.9). Catalysed by enoyl-[acyl-carrier protein] reductase I: fabI (GA829_00060), fabI (GA829_28255).
But-2-enoyl-[acyl-carrier protein] => Butyryl-[acp]. Butyryl-[acp] + NADP+ <=> But-2-enoyl-[acyl-carrier protein] + NADPH + H+ (R04430, EC 1.3.1.10). Catalysed by enoyl-[acyl-carrier protein] reductase I: fabI.
Butyryl-[acp] + Malonyl-[acyl-carrier protein] => 3-Oxohexanoyl-[acp]. Butyryl-[acp] + Malonyl-[acyl-carrier protein] <=> 3-Oxohexanoyl-[acp] + CO2 + Acyl-carrier protein (R04952, EC 2.3.1.41). Catalysed by 3-oxoacyl-[acyl-carrier-protein] synthase I: fabB.
(3R)-3-Hydroxyhexanoyl-[acyl-carrier protein] => trans-Hex-2-enoyl-[acp]. (3R)-3-Hydroxyhexanoyl-[acyl-carrier protein] <=> trans-Hex-2-enoyl-[acp] + H2O (R04954, EC 4.2.1.59). Catalysed by 3-hydroxyacyl-[acyl-carrier protein] dehydratase / trans-2-decenoyl-[acyl-carrier protein] isomerase: fabA.
trans-Hex-2-enoyl-[acp] => Hexanoyl-[acp]. Hexanoyl-[acp] + NAD+ <=> trans-Hex-2-enoyl-[acp] + NADH + H+ (R04955, EC 1.3.1.9). Catalysed by enoyl-[acyl-carrier protein] reductase I: fabI.
trans-Hex-2-enoyl-[acp] => Hexanoyl-[acp]. Hexanoyl-[acp] + NADP+ <=> trans-Hex-2-enoyl-[acp] + NADPH + H+ (R04956, EC 1.3.1.10). Catalysed by enoyl-[acyl-carrier protein] reductase I: fabI.
Hexanoyl-[acp] + Malonyl-[acyl-carrier protein] => 3-Oxooctanoyl-[acp]. Hexanoyl-[acp] + Malonyl-[acyl-carrier protein] <=> 3-Oxooctanoyl-[acp] + CO2 + Acyl-carrier protein (R04957, EC 2.3.1.41). Catalysed by 3-oxoacyl-[acyl-carrier-protein] synthase I: fabB.
(3R)-3-Hydroxyoctanoyl-[acyl-carrier protein] => trans-Oct-2-enoyl-[acp]. (3R)-3-Hydroxyoctanoyl-[acyl-carrier protein] <=> trans-Oct-2-enoyl-[acp] + H2O (R04537, EC 4.2.1.59). Catalysed by 3-hydroxyacyl-[acyl-carrier protein] dehydratase / trans-2-decenoyl-[acyl-carrier protein] isomerase: fabA.
trans-Oct-2-enoyl-[acp] => Octanoyl-[acp]. Octanoyl-[acp] + NAD+ <=> trans-Oct-2-enoyl-[acp] + NADH + H+ (R04958, EC 1.3.1.9). Catalysed by enoyl-[acyl-carrier protein] reductase I: fabI.
trans-Oct-2-enoyl-[acp] => Octanoyl-[acp]. Octanoyl-[acp] + NADP+ <=> trans-Oct-2-enoyl-[acp] + NADPH + H+ (R04959, EC 1.3.1.10). Catalysed by enoyl-[acyl-carrier protein] reductase I: fabI.
Octanoyl-[acp] + Malonyl-[acyl-carrier protein] => 3-Oxodecanoyl-[acp]. Octanoyl-[acp] + Malonyl-[acyl-carrier protein] <=> 3-Oxodecanoyl-[acp] + CO2 + Acyl-carrier protein (R04960, EC 2.3.1.41). Catalysed by 3-oxoacyl-[acyl-carrier-protein] synthase I: fabB.
(3R)-3-Hydroxydecanoyl-[acyl-carrier protein] => trans-Dec-2-enoyl-[acp]. (3R)-3-Hydroxydecanoyl-[acyl-carrier protein] <=> trans-Dec-2-enoyl-[acp] + H2O (R04535, EC 4.2.1.59). Catalysed by 3-hydroxyacyl-[acyl-carrier protein] dehydratase / trans-2-decenoyl-[acyl-carrier protein] isomerase: fabA.
trans-Dec-2-enoyl-[acp] => Decanoyl-[acp]. Decanoyl-[acp] + NAD+ <=> trans-Dec-2-enoyl-[acp] + NADH + H+ (R04961, EC 1.3.1.9). Catalysed by enoyl-[acyl-carrier protein] reductase I: fabI.
trans-Dec-2-enoyl-[acp] => Decanoyl-[acp]. Decanoyl-[acp] + NADP+ <=> trans-Dec-2-enoyl-[acp] + NADPH + H+ (R04962, EC 1.3.1.10). Catalysed by enoyl-[acyl-carrier protein] reductase I: fabI.
Decanoyl-[acp] + Malonyl-[acyl-carrier protein] => 3-Oxododecanoyl-[acp]. Decanoyl-[acp] + Malonyl-[acyl-carrier protein] <=> 3-Oxododecanoyl-[acp] + CO2 + Acyl-carrier protein (R04963, EC 2.3.1.41). Catalysed by 3-oxoacyl-[acyl-carrier-protein] synthase I: fabB.
(3R)-3-Hydroxydodecanoyl-[acyl-carrier protein] => trans-Dodec-2-enoyl-[acp]. (3R)-3-Hydroxydodecanoyl-[acyl-carrier protein] <=> trans-Dodec-2-enoyl-[acp] + H2O (R04965, EC 4.2.1.59). Catalysed by 3-hydroxyacyl-[acyl-carrier protein] dehydratase / trans-2-decenoyl-[acyl-carrier protein] isomerase: fabA.
trans-Dodec-2-enoyl-[acp] => Dodecanoyl-[acyl-carrier protein]. Dodecanoyl-[acyl-carrier protein] + NAD+ <=> trans-Dodec-2-enoyl-[acp] + NADH + H+ (R04724, EC 1.3.1.9). Catalysed by enoyl-[acyl-carrier protein] reductase I: fabI.
trans-Dodec-2-enoyl-[acp] => Dodecanoyl-[acyl-carrier protein]. Dodecanoyl-[acyl-carrier protein] + NADP+ <=> trans-Dodec-2-enoyl-[acp] + NADPH + H+ (R04725, EC 1.3.1.10). Catalysed by enoyl-[acyl-carrier protein] reductase I: fabI.
Dodecanoyl-[acyl-carrier protein] + Malonyl-[acyl-carrier protein] => 3-Oxotetradecanoyl-[acp]. Dodecanoyl-[acyl-carrier protein] + Malonyl-[acyl-carrier protein] <=> 3-Oxotetradecanoyl-[acp] + CO2 + Acyl-carrier protein (R04726, EC 2.3.1.41). Catalysed by 3-oxoacyl-[acyl-carrier-protein] synthase I: fabB.
(3R)-3-Hydroxytetradecanoyl-[acyl-carrier protein] => trans-Tetradec-2-enoyl-[acp]. (3R)-3-Hydroxytetradecanoyl-[acyl-carrier protein] <=> trans-Tetradec-2-enoyl-[acp] + H2O (R04568, EC 4.2.1.59). Catalysed by 3-hydroxyacyl-[acyl-carrier protein] dehydratase / trans-2-decenoyl-[acyl-carrier protein] isomerase: fabA.
trans-Tetradec-2-enoyl-[acp] => Tetradecanoyl-[acp]. Tetradecanoyl-[acp] + NAD+ <=> trans-Tetradec-2-enoyl-[acp] + NADH + H+ (R04966, EC 1.3.1.9). Catalysed by enoyl-[acyl-carrier protein] reductase I: fabI.
trans-Tetradec-2-enoyl-[acp] => Tetradecanoyl-[acp]. Tetradecanoyl-[acp] + NADP+ <=> trans-Tetradec-2-enoyl-[acp] + NADPH + H+ (R04967, EC 1.3.1.10). Catalysed by enoyl-[acyl-carrier protein] reductase I: fabI.
Tetradecanoyl-[acp] + Malonyl-[acyl-carrier protein] => 3-Oxohexadecanoyl-[acp]. Tetradecanoyl-[acp] + Malonyl-[acyl-carrier protein] <=> 3-Oxohexadecanoyl-[acp] + CO2 + Acyl-carrier protein (R04968, EC 2.3.1.41). Catalysed by 3-oxoacyl-[acyl-carrier-protein] synthase I: fabB.
(3R)-3-Hydroxypalmitoyl-[acyl-carrier protein] => trans-Hexadec-2-enoyl-[acp]. (3R)-3-Hydroxypalmitoyl-[acyl-carrier protein] <=> trans-Hexadec-2-enoyl-[acp] + H2O (R04544, EC 4.2.1.59). Catalysed by 3-hydroxyacyl-[acyl-carrier protein] dehydratase / trans-2-decenoyl-[acyl-carrier protein] isomerase: fabA.
trans-Hexadec-2-enoyl-[acp] => Hexadecanoyl-[acp]. Hexadecanoyl-[acp] + NAD+ <=> trans-Hexadec-2-enoyl-[acp] + NADH + H+ (R04969, EC 1.3.1.9). Catalysed by enoyl-[acyl-carrier protein] reductase I: fabI.
trans-Hexadec-2-enoyl-[acp] => Hexadecanoyl-[acp]. Hexadecanoyl-[acp] + NADP+ <=> trans-Hexadec-2-enoyl-[acp] + NADPH + H+ (R04970, EC 1.3.1.10). Catalysed by enoyl-[acyl-carrier protein] reductase I: fabI.
Acetyl-CoA => Malonyl-CoA. ATP + Acetyl-CoA + HCO3- <=> ADP + Orthophosphate + Malonyl-CoA (R00742, EC 6.4.1.2). Catalysed by acetyl-CoA carboxylase, biotin carboxylase subunit: accC (GA829_23605).
Acetyl-CoA + Malonyl-[acyl-carrier protein] => Acetoacetyl-[acp]. Acetyl-CoA + Malonyl-[acyl-carrier protein] <=> Acetoacetyl-[acp] + CoA + CO2 (R10707, EC 2.3.1.180). Catalysed by 3-oxoacyl-[acyl-carrier-protein] synthase III: fabH (GA829_24905).
Hexadecanoyl-[acp] => 3-Oxostearoyl-[acp]. Hexadecanoyl-[acp] + Malonyl-[acyl-carrier protein] <=> 3-Oxostearoyl-[acp] + Acyl-carrier protein + CO2 (R07762, EC 2.3.1.41). Catalysed by 3-oxoacyl-[acyl-carrier-protein] synthase I: fabB.
(2E)-Octadecenoyl-[acp] => Octadecanoyl-[acyl-carrier protein]. (2E)-Octadecenoyl-[acp] + NADH + H+ <=> Octadecanoyl-[acyl-carrier protein] + NAD+ (R07765, EC 1.3.1.9). Catalysed by enoyl-[acyl-carrier protein] reductase I: fabI.
